AGORA2 Streptococcus pneumoniae 2070425: NAD metabolism
Organism: Streptococcus pneumoniae 2070425
11 reactions and 9 genes.

reaction | equation | compartment | EC | gene rule | PMID
NADK: NAD Kinase | ATP + NAD+ => ADP + H+ + NADP+ | cytosol | 2.7.1.23 | AMCSP05_RS08375 | -
NADK2: NAD kinase (dTTP) | dTTP + NAD+ => dTDP + H+ + NADP+ | cytosol | 2.7.1.23 | AMCSP05_RS08375 | -
NNDPR: Nicotinate-Nucleotide Diphosphorylase (Carboxylating) | 2 H+ + 5-Phospho-alpha-D-ribose 1-diphosphate + quinolinate(2-) => CO2 + Nicotinate D-ribonucleotide + Diphosphate | cytosol | 2.4.2.19 | 914133.3.1944.peg | -
NNATr: Nicotinate-Nucleotide Adenylyltransferase | ATP + H+ + Nicotinate D-ribonucleotide => Deamino-NAD+ + Diphosphate | cytosol | 2.7.7.1, 2.7.7.18 | 914133.3.1596_4.peg | -
NADS1: NAD synthase (nh3) | ATP + Deamino-NAD+ + Ammonium => AMP + H+ + NAD+ + Diphosphate | cytosol | 6.3.1.5, 6.3.5.1 | 914133.3.1313.peg | -
NNDMBRT: Nicotinate-nucleotide dimethylbenzimidazole phosphoribosyltransferase | 5,6-Dimethylbenzimidazole + Nicotinate D-ribonucleotide => N1-(5-Phospho-alpha-D-ribosyl)-5,6-dimethylbenzimidazole + H+ + Nicotinate | cytosol | 2.4.2.21 | - | -
NAPRT: NAPRTase | H+ + Nicotinate + 5-Phospho-alpha-D-ribose 1-diphosphate => Nicotinate D-ribonucleotide + Diphosphate | cytosol | 2.4.2.11 | AMCSP05_RS09735 | -
NP1_r: nucleotide phosphatase | H+ + Nicotinate + alpha-D-Ribose 1-phosphate <=> Nicotinate D-ribonucleoside + phosphate | cytosol | 2.4.2.1 | AMCSP05_RS12720 or AMCSP05_RS12735 | -
NPR: NADH peroxidase | Hydrogen peroxide + H+ + NADH => 2 H2O + NAD+ | cytosol | - | AMCSP05_RS09965 | -
PNP: Purine-Nucleoside Phosphorylase | phosphate + N-Ribosylnicotinamide <=> H+ + Nicotinamide + alpha-D-Ribose 1-phosphate | cytosol | 2.4.2.-, 2.4.2.1 | (AMCSP05_RS12720 or AMCSP05_RS12735) or AMCSP05_RS12735 | -
NNAM: nicotinamidase | H2O + Nicotinamide => Nicotinate + Ammonium | cytosol | 3.5.1.19 | AMCSP05_RS12600 | -

Genes: AMCSP05_RS08375, 914133.3.1313.peg, AMCSP05_RS09735, AMCSP05_RS12600, 914133.3.1596_4.peg, 914133.3.1944.peg, AMCSP05_RS12720, AMCSP05_RS12735, AMCSP05_RS09965